starch biosynthesis in Coprobacillus cateniformis
Subsystem of Generated by homology with MetaCyc database (JunGeng/Microbiota-D3), a genome-scale metabolic model of Coprobacillus cateniformis. It holds 3 reactions and 4 genes.

1. ADP-glucose pyrophosphorylase;glucose 1-phosphate adenylyltransferase;glucose-1-phosphate adenylyltransferase (GLUC1PADENYLTRANS-RXN), EC 2.7.7.27
   ATP + alpha-D-glucopyranose 1-phosphate + H+ → ADP-alpha-D-glucose + diphosphate  (system)
   Genes: HMPREF0273_RS0113475 [WP_008789999.1]

2. phosphoglucomutase;alpha-phosphoglucomutase (PHOSPHOGLUCMUT-RXN), EC 5.4.2.2
   alpha-D-glucopyranose 1-phosphate ⇌ D-glucose-6-phosphate  (system)
   Genes: WP_117768927.1

3. phosphohexose isomerase;phosphoglucose isomerase;glucose-6-phosphate isomerase;Glucose-6-phosphate isomerase;glucose 6-phosphate isomerase (PGLUCISOM-RXN), EC 5.3.1.9
   D-glucose-6-phosphate ⇌ beta-D-fructofuranose 6-phosphate  (system)
   Genes: HMPREF0273_RS0113305 [WP_008790032.1] or WP_054325396.1

Genes: HMPREF0273_RS0113475, WP_117768927.1, HMPREF0273_RS0113305, WP_054325396.1